# Oxidative phosphorylation - Helicobacter pylori HUP-B14
KEGG pathway hcn00190
Organism: Helicobacter pylori HUP-B14 (Prokaryotes > Bacteria > Campylobacterota > Helicobacter)
Projected from a reference pathway through KEGG orthologs, so not all of it need apply to this organism.
Class: Metabolism > Energy metabolism

Reactions:
Succinate + Quinone => Fumarate + Hydroquinone. Quinone + Succinate <=> Hydroquinone + Fumarate (R02164, EC 1.3.5.1). Catalysed by succinate dehydrogenase flavoprotein subunit: HPB14_00930; succinate dehydrogenase iron-sulfur subunit: frdB (HPB14_00925); succinate dehydrogenase subunit C: HPB14_00935.
Ubiquinone + NADH + H+ => Ubiquinol + NAD+. Ubiquinone + NADH + H+ + 4 H+ <=> Ubiquinol + NAD+ + 4 H+ (R11945, EC 7.1.1.2). Catalysed by NADH-quinone oxidoreductase subunit A: HPB14_05995; NADH-quinone oxidoreductase subunit B: HPB14_06000; NADH-quinone oxidoreductase subunit C: HPB14_06005; NADH-quinone oxidoreductase subunit D: HPB14_06010; NADH-quinone oxidoreductase subunit E: HPB14_06015; NADH-quinone oxidoreductase subunit F: HPB14_06020; NADH-quinone oxidoreductase subunit G: HPB14_06025; NADH-quinone oxidoreductase subunit H: HPB14_06030; NADH-quinone oxidoreductase subunit I: HPB14_06035; NADH-quinone oxidoreductase subunit J: HPB14_06040; NADH-quinone oxidoreductase subunit K: HPB14_06045; NADH-quinone oxidoreductase subunit L: HPB14_06050; NADH-quinone oxidoreductase subunit M: HPB14_06055; NADH-quinone oxidoreductase subunit N: HPB14_06060.

Other genes on the map:
HPB14_07500: ubiquinol-cytochrome c reductase, iron-sulfur subunit [K00411; EC 7.1.1.8]
HPB14_07495: Ubiquinol cytochrome c oxidoreductase, cytochrome b subunit, membrane protein [K00412]
HPB14_07490: ubiquinol cytochrome c oxidoreductase, cytochrome c1 subunit [K00413]
HPB14_00690: cbb3-type cytochrome c oxidase subunit I [K00404; EC 7.1.1.9]
HPB14_00695: cbb3-type cytochrome c oxidase subunit II [K00405]
HPB14_00700: cytochrome c oxidase, cbb3-type, CcoQ subunit [K00407]
HPB14_00705: cytochrome c oxidase, cbb3-type, subunit III [K00406]
HPB14_05815: cytochrome c-553 [K08738]
HPB14_05345: F0F1 ATP synthase subunit alpha [K02111; EC 7.1.2.2, 7.2.2.1]
HPB14_05335: F0F1 ATP synthase subunit beta [K02112; EC 7.1.2.2, 7.2.2.1]
HPB14_05340: F0F1 ATP synthase subunit gamma [K02115]
HPB14_05350: F0F1 ATP synthase subunit delta [K02113]
atpC (HPB14_05330): F0F1 ATP synthase subunit epsilon [K02114]
HPB14_02520: F0F1 ATP synthase subunit A [K02108]
HPB14_05355: F0F1 ATP synthase subunit B [K02109]
HPB14_05360: F0F1 ATP synthase subunit B' [K02109]
HPB14_05745: F0F1 ATP synthase subunit C [K02110]
HPB14_03570: inorganic pyrophosphatase [K01507; EC 3.6.1.1]
HPB14_02130: polyphosphate kinase [K00937; EC 2.7.4.1]

Modules complete in this genome:
Cytochrome c oxidase, cbb3-type (M00156)
NADH:quinone oxidoreductase, prokaryotes (M00144)
Cytochrome bc1 complex respiratory unit (M00151)
F-type ATPase, prokaryotes and chloroplasts (M00157)
